Lactobacillus reuteri strain 117r (Tjmoutinho/Lactobacillus): Ubiquinone and other terpenoid-quinone biosynthesis
Organism: Limosilactobacillus reuteri
10 reactions and 5 genes.
The model file names no subsystems; reactions are grouped by the subsystem or pathway that their identifiers have in BiGG, VMH, KEGG or MetaCyc, so a group may be only a fragment of its pathway.

reaction | equation | compartment | EC | gene rule | PMID
rxn00527_c: L-Tyrosine:2-oxoglutarate aminotransferase | 2-Oxoglutarate + L-Tyrosine <=> L-Glutamate + p-hydroxyphenylpyruvate | cytosol | 2.6.1.1, 2.6.1.5, 2.6.1.57 | 1598_._324_._peg_._2062 or 1598_._324_._peg_._449 | -
rxn02832_c: (1R,6R)-6-hydroxy-2-succinylcyclohexa-2,4-diene-1-carboxylate hydrolyase (2-succinylbenzoate-forming) | SHCHC => H2O + Succinylbenzoate | cytosol | 4.2.1.113 | 1598_._324_._peg_._1008 | -
rxn02831_c: O-Succinylbenzoate:CoA ligase (AMP-forming) | ATP + CoA + Succinylbenzoate => PPi + AMP + H+ + Succinylbenzoyl-CoA | cytosol | 6.2.1.26 | 1598_._324_._peg_._1735 | -
rxn05024_c: 4-(2-carboxyphenyl)-4-oxobutanoyl-CoA dehydratase (cyclizing) | H+ + Succinylbenzoyl-CoA => H2O + 1,4-Dihydroxy-2-naphthoyl-CoA | cytosol | 4.1.3.36 | 1598_._324_._peg_._1734 | -
rxn03397_c | S-Adenosyl-L-methionine + 2-Octaprenyl-6-methoxy-1,4-benzoquinone => S-Adenosyl-homocysteine + H+ + 2-Octaprenyl-3-methyl-6-methoxy-1,4-benzoquinone | cytosol | 2.1.1.201 | - | -
rxn04139_c: 2-Octaprenyl-3-methyl-6-methoxy-1,4-benzoquinone ,NADPH2:oxygen oxidoreductase | NADPH + O2 + H+ + 2-Octaprenyl-3-methyl-6-methoxy-1,4-benzoquinone => H2O + NADP + 2-Octaprenyl-3-methyl-5-hydroxy-6-methoxy-1,4-benzoquinone | cytosol | 1.14.13.- | - | -
rxn11946_c: 3-demethylubiquinone-9 3-o-methyltransferase | S-Adenosyl-L-methionine + 2-Octaprenyl-3-methyl-5-hydroxy-6-methoxy-1,4-benzoquinone => S-Adenosyl-homocysteine + H+ + Ubiquinone-8 | cytosol | 2.1.1.64 | - | -
rxn03893_c: all-trans-octaprenyl-diphosphate:4-hydroxybenzoate 3-octaprenyltransferase | 4-Hydroxybenzoate + Farnesylfarnesylgeraniol => PPi + H+ + 3-Octaprenyl-4-hydroxybenzoate | cytosol | 2.5.1.-, 2.5.1.39 | - | -
rxn03393_c: 3-octaprenyl-4-hydroxybenzoate carboxy-lyase | H+ + 3-Octaprenyl-4-hydroxybenzoate => CO2 + 2-Octaprenylphenol | cytosol | 4.1.1.- | - | -
rxn03395_c: S-adenosyl-L-methionine:3-(all-trans-octaprenyl)benzene-1,2-diol 2-O-methyltransferase | S-Adenosyl-L-methionine + 2-Octaprenyl-6-hydroxyphenol => S-Adenosyl-homocysteine + H+ + 2-Octaprenyl-6-methoxyphenol | cytosol | 2.1.1.222 | - | -

Genes: 1598_._324_._peg_._2062, 1598_._324_._peg_._449, 1598_._324_._peg_._1734, 1598_._324_._peg_._1735, 1598_._324_._peg_._1008